Inositol phosphate metabolism in Acidithiobacillus caldus
Subsystem of Acidithiobacillus_caldus_ac_classic_2_SEED_model (wupeng1998/Acidithiobacillus-Ameehan), a genome-scale metabolic model of Acidithiobacillus caldus. It holds 4 reactions and 6 genes.
The model file names no subsystems; reactions are grouped by the subsystem or pathway that their identifiers have in BiGG, VMH, KEGG or MetaCyc, so a group may be only a fragment of its pathway.

reaction | equation | compartment | EC | gene rule | PMID
rxn00881_c0: 1D myo Inositol 1 phosphate phosphohydrolase | H2O + Inositol 1-phosphate => Phosphate + L-Inositol | cytosol_0 | 3.1.3.25 | fig|6666666.949559.peg.2199 or fig|6666666.949559.peg.1074 | -
rxn02418_c0: myo inositol hexakisphosphate 4 phosphohydrolase | H2O + Phytate <=> Phosphate + H+ + Inositol 1,2,3,5,6-pentakisphosphate | cytosol_0 | 3.1.3.26, 3.1.3.62 | fig|6666666.949559.peg.1837 or fig|6666666.949559.peg.360 or fig|6666666.949559.peg.2319 | -
rxn00882_c0: 1D myo Inositol 4 phosphate phosphohydrolase | H2O + Inositol 4-phosphate => Phosphate + L-Inositol | cytosol_0 | 3.1.3.25 | fig|6666666.949559.peg.2199 or fig|6666666.949559.peg.1074 | -
rxn02460_c0: ATP:1D-myo-inositol-1,4,5-trisphosphate 3-phosphotransferase | ATP + Ins(1,4,5)P3 <=> ADP + Inositol 1,3,4,5-tetrakisphosphate | cytosol_0 | 2.7.1.127 | fig|6666666.949559.peg.1183 | -

Genes: fig|6666666.949559.peg.2199, fig|6666666.949559.peg.1074, fig|6666666.949559.peg.1837, fig|6666666.949559.peg.360, fig|6666666.949559.peg.2319, fig|6666666.949559.peg.1183